One subsystem of 1496.3073.PATRIC.KEGGprot.bhi (csbl/cdifficile_diet_interactions), a genome-scale metabolic model of an organism or community that the file does not name: 4 reactions and 4 genes.
The model file names no subsystems; reactions are grouped by the subsystem or pathway that their identifiers have in BiGG, VMH, KEGG or MetaCyc, so a group may be only a fragment of its pathway.
Identifiers like tli:Tlie_1391 are KEGG genes, often of other species, which seem to stand in for this genome's matching genes.

reaction | equation | compartment | EC | gene rule | PMID
L-Lysine 2,3-aminomutase | L-Lysine ⇌ L-beta-Lysine | cytosol | 5.4.3.2 | tli:Tlie_1391 | -
Butanoyl-CoA:acetoacetate CoA-transferase | Acetoacetate + Butyryl-CoA ⇌ Acetoacetyl-CoA + Butyrate | cytosol | 2.8.3.9 | cdf:CD630_26780 or cdc:CD196_2518 | -
2,5-Diaminohexanoate:NAD+ oxidoreductase (deaminating) | 2,5-Diaminohexanoate + H2O + NAD ⇌ 2-Amino-5-oxohexanoate + NADH + NH3 + H+ | cytosol | 1.4.1.12 | cdf:CD630_04420 | -
2,5-Diaminohexanoate:NADP+ oxidoreductase (deaminating) | H2O + NADP + 2,5-Diaminohexanoate ⇌ NADPH + NH3 + H+ + 2-Amino-5-oxohexanoate | cytosol | 1.4.1.12 | cdf:CD630_04420 | -

Genes: tli:Tlie_1391, cdf:CD630_26780, cdc:CD196_2518, cdf:CD630_04420

Subsystem: Lysine degradation